One subsystem of P2_E9 (Mvgnu/glyclact), a genome-scale metabolic model of an organism or community that the file does not name: 4 reactions and 3 genes.
The model file names no subsystems; reactions are grouped by the subsystem or pathway that their identifiers have in BiGG, VMH, KEGG or MetaCyc, so a group may be only a fragment of its pathway.

reaction | equation | compartment | EC | gene rule | PMID
Acyl-CoA dehydrogenase (butanoyl-CoA) | Crotonoyl-CoA + H+ + NADH -> Butanoyl-CoA + NAD+ | cytosol | 1.3.1.44, 1.3.1.9, 1.3.99.2 | OECLPOMC_00595 | -
Acyl-CoA dehydrogenase (hexanoyl-CoA) | H+ + Trans-Hex-2-enoyl-CoA + NADH <-> Hexanoyl-CoA (n-C6:0CoA) + NAD+ | cytosol | 1.3.1.44 | - | -
Fatty acid  CoA ligase  tetradecanoate | ATP + CoA + Tetradecanoate (n-C14:0) -> AMP + Diphosphate + Tetradecanoyl-CoA (n-C14:0CoA) | cytosol | - | OECLPOMC_02245 | -
3 hydroxyacyl CoA dehydratase  3 hydroxybutanoyl CoA | (S)-3-Hydroxybutanoyl-CoA <-> (R)-3-Hydroxybutyryl-CoA | cytosol | - | OECLPOMC_01988 | -

Subsystem: Fatty Acid Degradation